Gut microbiome atlas model msp_0916: Exchange and demand reactions
Organism: Bifidobacterium animalis (metagenomic species pangenome msp_0916)
135 reactions.

Boundary reactions, boundary, both ways: Cl-; Cu2+; Mg; Ca2+; H2O; Fe2+; fe3; L-Alanine; L-Arginine; L-Asparagine; L-Aspartate; L-Cysteine; L-Glutamate; L-Glutamine; L-Histidine; L-Isoleucine; L-Leucine; L-Lysine; L-Methionine; L-Phenylalanine; L-Threonine; L-Tryptophan; L-Tyrosine; L-Valine; Glycine; L-Proline; Mn2+; Co2+; Folate; H+; Zn2+; L-Serine.

Boundary reactions, boundary, closed by default: Sulfate; NH3; O2; Amylotriose; BIOT; Cytidine; Cytosine; D-Alanine; Deoxyguanosine; Deoxyinosine; Deoxyuridine; D-Serine; Glycerol; GSH; Guanine; Homocysteine; L-Inositol; Ornithine; PPi; XAN; 5'-Deoxyadenosine; Carnosine; Citrate; Cys-Gly; Glycolaldehyde; Maltohexaose; Methanol; N-Acetyl-D-glucosamine; PM; Putrescine; Sorbitol; Spermidine; Taurine; Thiamin; TRHL; Oxidized glutathione; Adenine; Nicotinamide; D-Glutamate; Nitrate; N-Acetyl-D-mannosamine; Siroheme; Menaquinone 7; 2-Demethylmenaquinone 8; Menaquinone 8; Ubiquinone-8; Neu5Ac; Nicotinamide ribonucleotide; 1,2-Diacyl-sn-glycerol dioctadecanoyl; D-Fructose; Oxalate; L-Fucose; Arabinan; Amylose; Melitose; H2O2; NO.

Boundary reactions, boundary, leaves the system: Biomass; Butyrate; D-Lactate; Ethanol; Formate; L-Lactate; Propionate; CO2; Acetate; Succinate; (S,S)-2,3-Butanediol; BDOH; H2S; Acetaldehyde; Choline; Acetoacetate; Formaldehyde; Fumarate; indol; Isovaleric acid.

Boundary reactions, boundary, enters the system: Phosphate; D-Glucose; Adenosine; AMP; Deoxycytidine; D-Ribose; Heme; HYXN; Inosine; LACT; L-Arabinose; Maltose; Niacin; Pyridoxal; Riboflavin; Sucrose; Thymidine; Thyminose; Uracil; Uridine; PAN; D-Mannose; beta D-Galactose; Starch; Melibiose; Sulfite.